ecoli (jotech/gapseq): autoinducer AI-2 biosynthesis I
Organism: an organism or community that the file does not name
6 reactions and 2 genes.

1. S-Adenosyl-L-homocysteine homocysteinylribohydrolase (rxn00143_c0), EC 3.2.2.9
   H2O + S-Adenosyl-homocysteine <=> Adenine + S-Ribosylhomocysteine  (cytosol)
   Genes: NP_414701.1

2. Methylthioadenosine methylthioribohydrolase (rxn01021_c0), EC 3.2.2.9
   H2O + 5-Methylthioadenosine <=> Adenine + 5-Methylthio-D-ribose  (cytosol)
   Genes: NP_414701.1

3. 5'-deoxyadenosine nuclosidase (rxn08013_c0), EC 3.2.2.9
   H2O + 5'-Deoxyadenosine <=> Adenine + 5'-deoxyribose  (cytosol)
   Genes: NP_414701.1

4. 5'-deoxyadenosine nuclosidase (rxn13649_c0), EC 3.2.2.9
   H2O + 5'-Deoxyadenosine <=> Adenine + 5-Deoxy-D-ribose  (cytosol)
   Genes: NP_414701.1

5. S-(5-deoxy-D-ribos-5-yl)-L-homocysteine homocysteine-lyase (rxn00955_c0), EC 4.4.1.21
   H2O + S-Ribosylhomocysteine <=> Homocysteine + D-Ribose  (cytosol)
   Genes: NP_417172.1

6. S-ribosylhomocysteine lyase (rxn05958_c0), EC 4.4.1.21
   S-Ribosylhomocysteine <=> Homocysteine + 4-5-dihydroxy-2-3-pentanedione  (cytosol)
   Genes: NP_417172.1